One subsystem of gapseq_com (YunliEricHsieh/IMIC), a genome-scale metabolic model of an organism or community that the file does not name: 8 reactions and 9 genes.
The model file names no subsystems; reactions are grouped by the subsystem or pathway that their identifiers have in BiGG, VMH, KEGG or MetaCyc, so a group may be only a fragment of its pathway.

1. L-Cysteine hydrogen-sulfide-lyase (deaminating; pyruvate-forming)
   L-Cysteine-c0 + H2O-c0 -> H+-c0 + H2S-c0 + Pyruvate-c0 + NH3-c0  (c 8)
   Genes: HLX50_21830

2. S-Alkyl-L-cysteine alkylthiol-lyase (deaminating)
   H+-c0 + H2O-c0 + S-Alkyl-L-cysteine-c0 -> Pyruvate-c0 + NH3-c0 + Alkyl thiol-c0  (c 8)
   Genes: HLX50_12595 or HLX50_12600

3. L-Cystine L-Cysteine-lyase (deaminating)
   Pyruvate-c0 + NH3-c0 + Thiocysteine-c0 -> L-Cystine-c0 + H2O-c0  (c 8)
   Genes: HLX50_22365

4. L-Cystine L-Cysteine-lyase (deaminating)
   L-Cystine-c0 + H2O-c0 -> Pyruvate-c0 + NH3-c0 + Thiocysteine-c0  (c 8)
   Genes: HLX50_20970

5. Cystathionine L-homocysteine-lyase (deaminating)
   Cystathionine-c0 + H2O-c0 -> Homocysteine-c0 + Pyruvate-c0 + NH3-c0  (c 8)
   Genes: HLX50_18905

6. Selenocystathionine L-homocysteine-lyase (deaminating)
   Selenocystathionine-c0 + H2O-c0 -> Pyruvate-c0 + NH3-c0 + Selenohomocysteine-c0  (c 8)
   Genes: HLX50_07725 and HLX50_09165

7. RS-CH2-CH(NH3+)COO- thiol-lyase (deaminating)
   H+-c0 + H2O-c0 + S-Aryl-L-cysteine-c0 -> Pyruvate-c0 + NH3-c0 + RSH-c0  (c 8)
   Genes: HLX50_21825

8. L-cystathionine L-homocysteine-lyase (deaminating; pyruvate-forming)
   L-Cystathionine-c0 + H2O-c0 -> Homocysteine-c0 + Pyruvate-c0 + NH3-c0  (c 8)

Subsystem: glucosinolate biosynthesis from phenylalanine